EMBL GEMs Bacillus megaterium MSP20 1: Glycerolipid metabolism
Organism: Bacillus megaterium MSP20 1
3 reactions and 7 genes.
The model file names no subsystems; reactions are grouped by the subsystem or pathway that their identifiers have in BiGG, VMH, KEGG or MetaCyc, so a group may be only a fragment of its pathway.

1. Alcohol dehydrogenase  glycerol  NADP (ALCD19y), EC 1.1.1.72
   D-Glyceraldehyde + H+ + NADPH => Glycerol + NADP+  (cytosol)
   Genes: WP_026681078.1 or WP_026682155.1

2. Dihydroxyacetone kinase (DHAK), EC 2.7.1.29
   ATP + Dihydroxyacetone => ADP + Dihydroxyacetone phosphate + H+  (cytosol)
   Genes: WP_026680089.1 or WP_026682753.1

3. D-Glyceraldehyde dehydrogenase (GLYALDDr), EC 1.2.1.3
   D-Glyceraldehyde + H2O + NAD+ => (R)-Glycerate + 2 H+ + NADH  (cytosol)
   Genes: WP_026682042.1 or WP_034678430.1 or WP_051388232.1